A KEGG organism pathway
Organism: Riemerella anatipestifer RA-GD (Prokaryotes > Bacteria > Bacteroidota > Riemerella)
Projected from a reference pathway through KEGG orthologs, so not all of it need apply to this organism.

Reactions:
- L-Tyrosine => L-Tyrosyl-tRNA(Tyr). ATP + L-Tyrosine + tRNA(Tyr) <=> AMP + Diphosphate + L-Tyrosyl-tRNA(Tyr) (R02918, EC 6.1.1.1). Catalysed by tyrosyl-tRNA synthetase: RIA_1601.
- L-Alanine => L-Alanyl-tRNA. ATP + L-Alanine + tRNA(Ala) <=> AMP + Diphosphate + L-Alanyl-tRNA (R03038, EC 6.1.1.7). Catalysed by alanyl-tRNA synthetase: RIA_0637.
- L-Arginine => L-Arginyl-tRNA(Arg). ATP + L-Arginine + tRNA(Arg) <=> AMP + Diphosphate + L-Arginyl-tRNA(Arg) (R03646, EC 6.1.1.19). Catalysed by arginyl-tRNA synthetase: RIA_1475.
- L-Asparagine => L-Asparaginyl-tRNA(Asn). ATP + L-Asparagine + tRNA(Asn) <=> AMP + Diphosphate + L-Asparaginyl-tRNA(Asn) (R03648, EC 6.1.1.22). Catalysed by asparaginyl-tRNA synthetase: RIA_0646.
- L-Cysteine => L-Cysteinyl-tRNA(Cys). ATP + L-Cysteine + tRNA(Cys) <=> AMP + Diphosphate + L-Cysteinyl-tRNA(Cys) (R03650, EC 6.1.1.16). Catalysed by cysteinyl-tRNA synthetase: RIA_0776.
- L-Glutamate => L-Glutamyl-tRNA(Gln). ATP + L-Glutamate + tRNA(Gln) <=> AMP + Diphosphate + L-Glutamyl-tRNA(Gln) (R03651, EC 6.1.1.24). Catalysed by nondiscriminating glutamyl-tRNA synthetase: RIA_1396.
- L-Glutamine => Glutaminyl-tRNA. ATP + L-Glutamine + tRNA(Gln) <=> AMP + Diphosphate + Glutaminyl-tRNA (R03652, EC 6.1.1.18). Catalysed by glutaminyl-tRNA synthetase: RIA_1840.
- Glycine => Glycyl-tRNA(Gly). ATP + Glycine + tRNA(Gly) <=> AMP + Diphosphate + Glycyl-tRNA(Gly) (R03654, EC 6.1.1.14). Catalysed by glycyl-tRNA synthetase: RIA_0834.
- L-Histidine => L-Histidyl-tRNA(His). ATP + L-Histidine + tRNA(His) <=> AMP + Diphosphate + L-Histidyl-tRNA(His) (R03655, EC 6.1.1.21). Catalysed by histidyl-tRNA synthetase: RIA_1930.
- L-Isoleucine => L-Isoleucyl-tRNA(Ile). ATP + L-Isoleucine + tRNA(Ile) <=> AMP + Diphosphate + L-Isoleucyl-tRNA(Ile) (R03656, EC 6.1.1.5). Catalysed by isoleucyl-tRNA synthetase: RIA_1100.
- L-Leucine => L-Leucyl-tRNA. ATP + L-Leucine + tRNA(Leu) <=> AMP + Diphosphate + L-Leucyl-tRNA (R03657, EC 6.1.1.4). Catalysed by leucyl-tRNA synthetase: RIA_1286.
- L-Lysine => L-Lysyl-tRNA. ATP + L-Lysine + tRNA(Lys) <=> AMP + Diphosphate + L-Lysyl-tRNA (R03658, EC 6.1.1.6). Catalysed by lysyl-tRNA synthetase, class II: RIA_2034.
- L-Methionine => L-Methionyl-tRNA. ATP + L-Methionine + tRNA(Met) <=> AMP + Diphosphate + L-Methionyl-tRNA (R03659, EC 6.1.1.10). Catalysed by methionyl-tRNA synthetase: RIA_1883.
- L-Methionyl-tRNA + 10-Formyltetrahydrofolate <=> Tetrahydrofolate + N-Formylmethionyl-tRNA (R03940, EC 2.1.2.9). Catalysed by methionyl-tRNA formyltransferase: RIA_1623.
- L-Phenylalanine => L-Phenylalanyl-tRNA(Phe). ATP + L-Phenylalanine + tRNA(Phe) <=> AMP + Diphosphate + L-Phenylalanyl-tRNA(Phe) (R03660, EC 6.1.1.20). Catalysed by phenylalanyl-tRNA synthetase alpha chain: RIA_0550; phenylalanyl-tRNA synthetase beta chain: RIA_1902.
- L-Proline => L-Prolyl-tRNA(Pro). ATP + L-Proline + tRNA(Pro) <=> AMP + Diphosphate + L-Prolyl-tRNA(Pro) (R03661, EC 6.1.1.15). Catalysed by prolyl-tRNA synthetase: RIA_1575.
- L-Serine => L-Seryl-tRNA(Ser). ATP + L-Serine + tRNA(Ser) <=> AMP + Diphosphate + L-Seryl-tRNA(Ser) (R03662, EC 6.1.1.11). Catalysed by seryl-tRNA synthetase: RIA_1276.
- L-Threonine => L-Threonyl-tRNA(Thr). ATP + L-Threonine + tRNA(Thr) <=> AMP + Diphosphate + L-Threonyl-tRNA(Thr) (R03663, EC 6.1.1.3). Catalysed by threonyl-tRNA synthetase: RIA_2047.
- L-Tryptophan => L-Tryptophanyl-tRNA(Trp). ATP + L-Tryptophan + tRNA(Trp) <=> AMP + Diphosphate + L-Tryptophanyl-tRNA(Trp) (R03664, EC 6.1.1.2). Catalysed by tryptophanyl-tRNA synthetase: RIA_0954.
- L-Valine => L-Valyl-tRNA(Val). ATP + L-Valine + tRNA(Val) <=> AMP + Diphosphate + L-Valyl-tRNA(Val) (R03665, EC 6.1.1.9). Catalysed by valyl-tRNA synthetase: RIA_1560.
- L-Aspartate => L-Aspartyl-tRNA(Asp). tRNA(Asp) + L-Aspartate + ATP <=> L-Aspartyl-tRNA(Asp) + Diphosphate + AMP (R05577, EC 6.1.1.12). Catalysed by aspartyl-tRNA synthetase: RIA_2099.
- L-Glutamate => L-Glutamyl-tRNA(Glu). tRNA(Glu) + L-Glutamate + ATP <=> L-Glutamyl-tRNA(Glu) + Diphosphate + AMP (R05578, EC 6.1.1.17, 6.1.1.24). Catalysed by glutamyl-tRNA synthetase: RIA_1396.
- L-Serine => L-Seryl-tRNA(Sec). ATP + L-Serine + tRNA(Sec) <=> AMP + Diphosphate + L-Seryl-tRNA(Sec) (R08218, EC 6.1.1.11). Catalysed by seryl-tRNA synthetase: RIA_1276.

Other genes on the map:
- trnA1 (RIA_0654): tRNA-Ala [K14218]
- trnA2 (RIA_1169): tRNA-Ala [K14218]
- trnA3 (RIA_1428): tRNA-Ala [K14218]
- trnA4 (RIA_2029): tRNA-Ala [K14218]
- trnR2 (RIA_1887): tRNA-Arg [K14219]
- trnR3 (RIA_2128): tRNA-Arg [K14219]
- trnR1 (RIA_1696): tRNA-Arg [K14219]
- trnN (RIA_0972): tRNA-Asn [K14220]
- trnD2 (RIA_1792): tRNA-Asp [K14221]
- trnD1 (RIA_1791): tRNA-Asp [K14221]
- trnC (RIA_1419): tRNA-Cys [K14222]
- trnQ (RIA_0621): tRNA-Gln [K14223]
- trnE1 (RIA_1370): tRNA-Glu [K14224]
- trnE2 (RIA_1372): tRNA-Glu [K14224]
- trnG1 (RIA_0697): tRNA-Gly [K14225]
- trnG2 (RIA_0922): tRNA-Gly [K14225]
- trnH (RIA_1295): tRNA-His [K14226]
- trnI1 (RIA_0655): tRNA-Ile [K14227]
- trnI2 (RIA_1168): tRNA-Ile [K14227]
- trnI3 (RIA_1427): tRNA-Ile [K14227]
- trnL2 (RIA_0921): tRNA-Leu [K14228]
- trnL3 (RIA_0923): tRNA-Leu [K14228]
- trnL4 (RIA_1774): tRNA-Leu [K14228]
- trnL1 (RIA_0463): tRNA-Leu [K14228]
- trnK1 (RIA_1773): tRNA-Lys [K14229]
- trnK2 (RIA_1775): tRNA-Lys [K14229]
- trnM2 (RIA_1719): tRNA-Met [K14230]
- trnM3 (RIA_1850): tRNA-Met [K14230]
- trnM1 (RIA_1667): tRNA-Met [K14230]
- trnF (RIA_1632): tRNA-Phe [K14231]
- trnP (RIA_1695): tRNA-Pro [K14232]
- trnS2 (RIA_1694): tRNA-Ser [K14233]
- trnS3 (RIA_1824): tRNA-Ser [K14233]
- trnS1 (RIA_0241): tRNA-Ser [K14233]
- trnT1 (RIA_0696): tRNA-Thr [K14234]
- trnT2 (RIA_0699): tRNA-Thr [K14234]
- trnW (RIA_0693): tRNA-Trp [K14235]
- trnY (RIA_0698): tRNA-Tyr [K14236]
- trnV1 (RIA_0918): tRNA-Val [K14237]
- trnV2 (RIA_0919): tRNA-Val [K14237]

The pathway described above: Aminoacyl-tRNA biosynthesis - Riemerella anatipestifer RA-GD
KEGG pathway rar00970
Class: Genetic Information Processing > Translation
